# Phosphatidylcholine Biosynthesis PC(20:3(5Z,8Z,11Z)/24:0) (SMP0087085, PW088104)

Organism: Rattus norvegicus
Category: Metabolic
Propagated by homology from PW015548

## Description
Phosphatidylcholines (PC) are a class of phospholipids that incorporate a phosphocholine headgroup into a diacylglycerol backbone. They are the most abundant phospholipid in eukaryotic cell membranes and has both structural and signalling roles. In eukaryotes, there exist two phosphatidylcholine biosynthesis pathways: the Kennedy pathway and the methylation pathway. The Kennedy pathway begins with the direct phosphorylation of free choline into phosphocholine followed by conversion into CDP-choline and subsequently phosphatidylcholine. It is the major synthesis route in animals. The methylation pathway involves the 3 successive methylations of phosphatidylethanolamine to form phosphatidylcholine. The first reaction of the Kennedy pathway involves the cytosol-localized enzyme choline/ethanolamine kinase catalyzing the conversion of choline into phosphocholine. Second, choline-phosphate cytidylyltransferase, localized to the endoplasmic reticulum membrane, catalyzes the conversion of phosphocholine to CDP-choline. Last, choline/ethanolaminephosphotransferase catalyzes phosphatidylcholine biosynthesis from CDP-choline. It requires either magnesium or manganese ions as cofactors. A parallel Kennedy pathway forms phosphatidylethanolamine from ethanolamine - the only difference being a different enzyme, ethanolamine-phosphate cytidylyltransferase, catalyzing the second step. Phosphatidylethanolamine is also synthesized from phosphatidylserine in the mitochondrial membrane by phosphatidylserine decarboxylase. Phosphatidylethanolamine funnels into the methylation pathway in which phosphatidylethanolamine N-methyltransferase (PEMT) then catalyzes three sequential N-methylation steps to convert phosphatidylethanolamine to phosphatidylcholine. PEMT uses S-adenosyl-L-methionine as a methyl donor.

## Steps
1. PS(20:3(5Z,8Z,11Z)/24:0) => Carbon dioxide + PE(20:3(5Z,8Z,11Z)/24:0); catalyst: Phosphatidylserine decarboxylase proenzyme, mitochondrial (Pisd)
2. Transport: PE(20:3(5Z,8Z,11Z)/24:0) [Endoplasmic Reticulum Membrane] => PE(20:3(5Z,8Z,11Z)/24:0) [Mitochondrial membrane]
3. Transport: PE(20:3(5Z,8Z,11Z)/24:0) [Mitochondrial Inner Membrane] => PE(20:3(5Z,8Z,11Z)/24:0) [Mitochondrial membrane]
4. S-Adenosylmethionine + PE(20:3(5Z,8Z,11Z)/24:0) => S-Adenosylhomocysteine + PE-NMe(20:3(5Z,8Z,11Z)/24:0); catalyst: Phosphatidylethanolamine N-methyltransferase (Pemt)
5. PE-NMe(20:3(5Z,8Z,11Z)/24:0) + S-Adenosylmethionine => S-Adenosylhomocysteine + PE-NMe2(20:3(5Z,8Z,11Z)/24:0); catalyst: Phosphatidylethanolamine N-methyltransferase (Pemt); EC 2.1.1.71
6. PE-NMe2(20:3(5Z,8Z,11Z)/24:0) + S-Adenosylmethionine => S-Adenosylhomocysteine + PC(20:3(5Z,8Z,11Z)/24:0); catalyst: Phosphatidylethanolamine N-methyltransferase (Pemt); EC 2.1.1.71
7. Transport: PC(20:3(5Z,8Z,11Z)/24:0) [Endoplasmic Reticulum Membrane] => PC(20:3(5Z,8Z,11Z)/24:0) [Mitochondrial membrane]
8. Ethanolamine + Adenosine triphosphate => Adenosine diphosphate + Hydrogen Ion + O-Phosphoethanolamine; catalyst: Choline/ethanolamine kinase (Chka); EC 2.7.1.82
9. Cytidine triphosphate + O-Phosphoethanolamine => CDP-Ethanolamine + Pyrophosphate; catalyst: Ethanolamine-phosphate cytidylyltransferase (Pcyt2); EC 2.7.7.14
10. CDP-Ethanolamine + DG(20:3(5Z,8Z,11Z)/24:0/0:0) => Cytidine monophosphate + PE(20:3(5Z,8Z,11Z)/24:0); catalyst: Cholinephosphotransferase 1 (Chpt1)
11. Choline + Adenosine triphosphate => Adenosine diphosphate + Phosphorylcholine; catalyst: Choline/ethanolamine kinase (Chka)
12. Cytidine triphosphate + Phosphorylcholine => CDP-Choline + Pyrophosphate; catalyst: Choline-phosphate cytidylyltransferase (Pcyt1a); EC 2.7.7.15
13. DG(20:3(5Z,8Z,11Z)/24:0/0:0) + CDP-Choline => Cytidine monophosphate + Hydrogen Ion + PC(20:3(5Z,8Z,11Z)/24:0); catalyst: Cholinephosphotransferase 1 (Chpt1)

## Proteins
Phosphatidylethanolamine N-methyltransferase (Pemt, Q08388); Phosphatidylserine decarboxylase proenzyme, mitochondrial (Pisd, D3ZAW2); Choline-phosphate cytidylyltransferase A (Pcyt1a, P19836); Ethanolamine-phosphate cytidylyltransferase (Pcyt2, O88637); Choline kinase alpha (Chka, Q01134); Cholinephosphotransferase 1 (Chpt1, Q66H21)

## Metabolites
Adenosine diphosphate; Adenosine triphosphate; CDP-Choline; CDP-Ethanolamine; Carbon dioxide; Choline; Cytidine monophosphate; Cytidine triphosphate; DG(20:3(5Z,8Z,11Z)/24:0/0:0); Ethanolamine; Hydrogen Ion; O-Phosphoethanolamine; PC(20:3(5Z,8Z,11Z)/24:0); PE(20:3(5Z,8Z,11Z)/24:0); PE-NMe(20:3(5Z,8Z,11Z)/24:0); PE-NMe2(20:3(5Z,8Z,11Z)/24:0); PS(20:3(5Z,8Z,11Z)/24:0); Phosphorylcholine; Pyrophosphate; S-Adenosylhomocysteine; S-Adenosylmethionine